# Polyketide sugar unit biosynthesis - Salmonella enterica subsp. enterica serovar Typhimurium ST4/74
KEGG pathway seb00523
Organism: Salmonella enterica subsp. enterica serovar Typhimurium ST4/74 (Prokaryotes > Bacteria > Enterobacteria > Salmonella)
Genes are placed on KEGG's reference pathway by orthology. The organism may not use every step.
Class: Metabolism > Metabolism of terpenoids and polyketides

dTDP-L-Rha biosynthesis, Glc-1P => dTDP-L-Rha (module M00793, complete in this genome)
1) D-Glucose 1-phosphate => dTDP-glucose. dTTP + D-Glucose 1-phosphate <=> Diphosphate + dTDP-glucose (R02328, EC 2.7.7.24). Catalysed by glucose-1-phosphate thymidylyltransferase: rfbA (STM474_2180).
2) dTDP-glucose => dTDP-4-oxo-6-deoxy-D-glucose. dTDP-glucose <=> dTDP-4-oxo-6-deoxy-D-glucose + H2O (R06513, EC 4.2.1.46). Catalysed by dTDP-glucose 4,6-dehydratase: rfbB (STM474_2182), rffG (STM474_4100).
3) dTDP-4-oxo-6-deoxy-D-glucose <=> dTDP-4-dehydro-beta-L-rhamnose (R06514, EC 5.1.3.13). Catalysed by dTDP-4-dehydrorhamnose 3,5-epimerase: rfbC (STM474_2179).
4) dTDP-4-dehydro-beta-L-rhamnose => dTDP-L-rhamnose. dTDP-L-rhamnose + NADP+ <=> dTDP-4-dehydro-beta-L-rhamnose + NADPH + H+ (R02777, EC 1.1.1.133). Catalysed by dTDP-4-dehydrorhamnose reductase: rfbD (STM474_2181).

Compounds on the reference map, across all species
D-Glucose 1-phosphate; dTDP-4-dehydro-beta-L-rhamnose; dTDP-glucose; dTDP-6-deoxy-beta-L-talose; dTDP-L-rhamnose; dTDP-4-amino-4,6-dideoxy-D-glucose; dTDP-D-glucuronate; dTDP-3,4-dioxo-2,6-dideoxy-D-glucose; dTDP-D-fucose; dTDP-4-dimethylamino-4,6-dideoxy-5-C-methyl-D-allose; dTDP-4-oxo-5-C-methyl-L-rhamnose; dTDP-4-amino-4,6-dideoxy-5-C-methyl-D-allose; dTDP-4-oxo-6-deoxy-D-glucose; dTDP-3-oxo-6-deoxy-D-glucose; dTDP-3-oxo-4,6-dideoxy-D-glucose; dTDP-3-amino-3,4,6-trideoxy-D-glucose; dTDP-D-desosamine; dTDP-6-deoxy-D-allose; dTDP-3-methyl-4-oxo-2,6-dideoxy-L-allose; dTDP-L-mycarose; Maltol; dTDP-L-megosamine; dTDP-L-olivose; dTDP-L-oleandrose; dTDP-4-oxo-2,6-dideoxy-D-glucose; dTDP-3-amino-3,6-dideoxy-D-glucose; dTDP-4-oxo-6-deoxy-D-allose; dTDP-4-oxo-2,6-dideoxy-L-mannose; dTDP-4-oxo-2,6-dideoxy-D-allose; dTDP-D-mycaminose; dTDP-3-amino-2,3,6-trideoxy-4-keto-D-glucose; dTDP-5-dimethyl-L-lyxose; dTDP-3-oxo-2,6-dideoxy-D-glucose; dTDP-2,6-dideoxy-D-kanosamine; dTDP-D-angolosamine; dTDP-4-oxo-2,3,6-trideoxy-D-glucose; dTDP-4-amino-2,3,4,6-tetradeoxy-D-glucose; dTDP-D-forosamine; dTDP-3-methyl-4-oxo-2,6-dideoxy-D-glucose; dTDP-3-amino-3,6-dideoxy-alpha-D-galactopyranose; dTDP-3-dimethylamino-3,6-dideoxy-alpha-D-galactopyranose; dTDP-3-dehydro-6-deoxy-alpha-D-galactopyranose; dTDP-3-acetamido-3,6-dideoxy-alpha-D-galactopyranose; dTDP-alpha-D-fucofuranose; dTDP-3-O-methyl-4-oxo-2,6-dideoxy-L-mannose; dTDP-3-N,N-dimethylamino-2,3,6-trideoxy-4-keto-D-glucose; dTDP-3-N,N-dimethylamino-4-oxo-2,3,6-trideoxy-L-allose; dTDP-4-hydroxyamino-4,6-dideoxy-alpha-D-glucose; dTDP-4-deoxy-4-thio-alpha-D-digitoxose; dTDP-3-O-methyl-beta-L-rhamnose; dTDP-4-oxo-alpha-D-xylose; dTDP-4-oxo-2-deoxy-alpha-D-pentos-2-ene; dTDP-4-oxo-2-deoxy-beta-L-xylose; dTDP-4-amino-2,4-dideoxy-beta-L-xylose; dTDP-4-methylamino-2,4-dideoxy-beta-L-xylose; dTDP-4-ethylamino-3-O-methyl-2,4-dideoxy-L-threo-pentopyranose; dTDP-3-methyl-4-oxo-alpha-D-ribopyranose; dTDP-madurosamine

Modules complete in this genome
dTDP-L-Rha biosynthesis, Glc-1P => dTDP-L-Rha (M00793)

Related pathways
Novobiocin biosynthesis; Amino sugar and nucleotide sugar metabolism; Streptomycin biosynthesis
